AGORA2 Pseudomonas stutzeri A1501: NAD metabolism
Organism: Pseudomonas stutzeri A1501
14 reactions and 15 genes.
Reactions are grouped by the subsystem they have in other AGORA2 strains.

1. L-aspartate oxidase (ASPO1), EC 1.4.3.16
   L-aspartate + H2O + O2 -> Hydrogen peroxide + Ammonium + Oxaloacetate  (cytoplasm)
   Genes: PST_RS06215

2. L-aspartate oxidase (ASPO5), EC 1.4.3.16
   L-aspartate + Fumarate -> H+ + Iminoaspartate + Succinate  (cytoplasm)

3. quinolinate synthase (QULNS), EC 4.1.99.-
   Dihydroxyacetone phosphate + Iminoaspartate -> 2 H2O + phosphate + quinolinate(2-)  (cytoplasm)
   Genes: 379731.5.2801.peg

4. Nicotinate-Nucleotide Diphosphorylase (Carboxylating) (NNDPR), EC 2.4.2.19
   2 H+ + 5-Phospho-alpha-D-ribose 1-diphosphate + quinolinate(2-) -> CO2 + Nicotinate D-ribonucleotide + Diphosphate  (cytoplasm)
   Genes: 379731.5.3614.peg

5. Nicotinate-Nucleotide Adenylyltransferase (NNATr), EC 2.7.7.1, 2.7.7.18
   ATP + H+ + Nicotinate D-ribonucleotide -> Deamino-NAD+ + Diphosphate  (cytoplasm)
   Genes: 379731.5.3763.peg

6. NAD synthase (nh3) (NADS1), EC 6.3.1.5, 6.3.5.1
   ATP + Deamino-NAD+ + Ammonium -> AMP + H+ + NAD+ + Diphosphate  (cytoplasm)
   Genes: 379731.5.1843.peg

7. Nicotinate-nucleotide dimethylbenzimidazole phosphoribosyltransferase (NNDMBRT), EC 2.4.2.21
   5,6-Dimethylbenzimidazole + Nicotinate D-ribonucleotide -> N1-(5-Phospho-alpha-D-ribosyl)-5,6-dimethylbenzimidazole + H+ + Nicotinate  (cytoplasm)
   Genes: PST_RS06615

8. NAPRTase (NAPRT), EC 2.4.2.11
   H+ + Nicotinate + 5-Phospho-alpha-D-ribose 1-diphosphate -> Nicotinate D-ribonucleotide + Diphosphate  (cytoplasm)
   Genes: PST_RS15665

9. Nicotinate D-Ribonucleotide Phosphohydrolase (NT5C), EC 3.1.3.-, 3.1.3.5
   H2O + Nicotinate D-ribonucleotide -> Nicotinate D-ribonucleoside + phosphate  (cytoplasm)
   Genes: PST_RS20615

10. L-aspartate oxidase (ASPO6), EC 1.4.3.16
   L-aspartate + O2 -> Hydrogen peroxide + H+ + Iminoaspartate  (cytoplasm)
   Genes: 379731.5.1223.peg

11. NAD Kinase (NADK), EC 2.7.1.23
   ATP + NAD+ -> ADP + H+ + NADP+  (cytoplasm)
   Genes: PST_RS12165

12. NAD kinase (dTTP) (NADK2), EC 2.7.1.23
   dTTP + NAD+ -> dTDP + H+ + NADP+  (cytoplasm)
   Genes: PST_RS12165

13. NMN phosphatase (NMNPH), EC 3.1.3.2
   ADP + H+ + NMN -> ATP + N-Ribosylnicotinamide  (cytoplasm)
   Genes: PST_RS11225

14. NAD(P) transhydrogenase (B-specific) (THD1), EC 1.6.1.1
   NAD+ + NADPH <-> NADH + NADP+  (cytoplasm)
   Genes: PST_RS13275 or PST_RS00635 or PST_RS00640 or PST_RS00630